One subsystem of AAA041L13_SEED_model (joshamilton/Hamilton_acI_2017), a genome-scale metabolic model of an organism or community that the file does not name: 12 reactions and 2 genes.
The model file names no subsystems; reactions are grouped by the subsystem or pathway that their identifiers have in BiGG, VMH, KEGG or MetaCyc, so a group may be only a fragment of its pathway.

- (S)-3-Hydroxytetradecanoyl-CoA <-> H2O + (2E)-Tetradecenoyl-CoA in the cytosol_0. (S)-3-Hydroxytetradecanoyl-CoA hydro-lyase (EC 4.2.1.74), encoded by AAA041L13_CDS_1840.
- Lauroyl-CoA + Acetyl-CoA <-> CoA + 3-Oxotetradecanoyl-CoA in the cytosol_0. Lauroyl-CoA:acetyl-CoA C-acyltransferase (EC 2.3.1.16), encoded by AAA041L13_CDS_1863.
- (S)-Hydroxydecanoyl-CoA <-> H2O + (2E)-Decenoyl-CoA in the cytosol_0. (S)-Hydroxydecanoyl-CoA hydro-lyase (EC 4.2.1.74), encoded by AAA041L13_CDS_1840.
- (S)-3-Hydroxydodecanoyl-CoA <-> (2E)-Dodecenoyl-CoA + H2O in the cytosol_0. (S)-3-Hydroxydodecanoyl-CoA hydro-lyase (EC 4.2.1.74), encoded by AAA041L13_CDS_1840.
- Hexanoyl-CoA + Acetyl-CoA <-> 3-Oxooctanoyl-CoA + CoA in the cytosol_0. Hexanoyl-CoA:acetyl-CoA C-acyltransferase (EC 2.3.1.16), encoded by AAA041L13_CDS_1863.
- (S)-Hydroxyhexanoyl-CoA <-> H2O + (2E)-Hexenoyl-CoA in the cytosol_0. (S)-Hydroxyhexanoyl-CoA hydro-lyase (EC 4.2.1.74), encoded by AAA041L13_CDS_1840.
- Myristoyl-CoA + Acetyl-CoA <-> 3-Oxopalmitoyl-CoA + CoA in the cytosol_0. myristoyl-CoA:acetylCoA C-myristoyltransferase (EC 2.3.1.16), encoded by AAA041L13_CDS_1863.
- Butyryl-CoA + Acetyl-CoA <-> CoA + 3-Oxohexanoyl-CoA in the cytosol_0. Acetyl-CoA:acetyl-CoA C-acetyltransferase (EC 2.3.1.16), encoded by AAA041L13_CDS_1863.
- (S)-3-Hydroxyhexadecanoyl-CoA <-> (2E)-Hexadecenoyl-CoA + H2O in the cytosol_0. (S)-3-Hydroxyhexadecanoyl-CoA hydro-lyase (EC 4.2.1.74), encoded by AAA041L13_CDS_1840.
- Decanoyl-CoA + Acetyl-CoA <-> 3-Oxododecanoyl-CoA + CoA in the cytosol_0. Decanoyl-CoA:acetyl-CoA C-acyltransferase (EC 2.3.1.16), encoded by AAA041L13_CDS_1863.
- (S)-Hydroxyoctanoyl-CoA <-> H2O + (2E)-Octenoyl-CoA in the cytosol_0. (S)-Hydroxyoctanoyl-CoA hydro-lyase (EC 4.2.1.74), encoded by AAA041L13_CDS_1840.
- Octanoyl-CoA + Acetyl-CoA <-> 3-Oxodecanoyl-CoA + CoA in the cytosol_0. Octanoyl-CoA:acetyl-CoA C-acyltransferase (EC 2.3.1.16), encoded by AAA041L13_CDS_1863.

Genes: AAA041L13_CDS_1840, AAA041L13_CDS_1863

Subsystem: Fatty acid elongation